UDP-alpha-D-glucose biosynthesis I in an organism or community that the file does not name
Subsystem of filtered-Reactions.tbl (DriesClose/Validation-PaRMMoSaHN), a genome-scale metabolic model of an organism or community that the file does not name. It holds 6 reactions and 5 genes.

reaction | equation | compartment | EC | gene rule | PMID
rxn00213_c0: UTP:alpha-D-glucose-1-phosphate uridylyltransferase | UTP + Glucose-1-phosphate <-> PPi + UDP-glucose | cytosol | 2.7.7.64, 2.7.7.9 | HFBJIN_06170 or HFBJIN_08905 or HFBJIN_23445 | -
rxn00704_c0: alpha-D-Glucose 1-phosphate 1,6-phosphomutase | Glucose-1-phosphate <-> D-glucose-6-phosphate | cytosol | 5.4.2.2, 2.7.5.1 | HFBJIN_01245 | -
rxn00778_c0: D-Ribose 1,5-phosphomutase | Ribose 1-phosphate <-> ribose-5-phosphate | cytosol | 5.4.2.7, 2.7.5.6 | HFBJIN_01245 or HFBJIN_16230 | -
rxn02379_c0: alpha-D-Hexose 1-phosphate 1,6-phosphomutase | alpha-D-Hexose 1-phosphate <-> alpha-D-Hexose 6-phosphate | cytosol | 5.4.2.2, 2.7.5.1 | HFBJIN_01245 | -
rxn12204_c0: alpha-D-glucose 1,6-phosphomutase | Glucose-1-phosphate <-> beta-D-Glucose 6-phosphate | cytosol | 5.4.2.2, 2.7.5.1 | HFBJIN_01245 | -
rxn15115_c0: D-Ribose 1,5-phosphomutase | Ribose 1-phosphate <-> alpha-D-Ribose 5-phosphate | cytosol | 5.4.2.7, 2.7.5.6 | HFBJIN_01245 or HFBJIN_16230 | -